The Consensus Genome-Scale Metabolic Model of Yeast (hongzhonglu/digital_cell_course): Amino sugar and nucleotide sugar metabolism
Organism: Saccharomyces cerevisiae S288C
9 reactions and 11 genes.

1. phosphoglucosamine mutase (r_0890), EC 5.4.2.3
   alpha-D-glucosamine 1-phosphate ⇌ alpha-D-glucosamine 6-phosphate  (cytoplasm)
   Genes: PCM1
   Evidence: PMID 8174553

2. glucosamine-6-phosphate deaminase (r_0465)
   alpha-D-glucosamine 6-phosphate + H2O → ammonium + D-fructose 6-phosphate  (cytoplasm)
   Evidence: PMID 369615

3. N-acetylglucosamine-6-phosphate synthase (r_0760), EC 2.3.1.4
   acetyl-CoA + alpha-D-glucosamine 6-phosphate → CoA + H+ + N-acetyl-D-glucosamine 6-phosphate  (cytoplasm)
   Genes: GNA1
   Evidence: PMID 9867860
   Note: alternative MetaNetX ID MNXR124394 (PR #220) | rxnDirection curated (PR #227)

4. phosphoacetylglucosamine mutase (r_0882), EC 5.4.2.3
   N-acetyl-D-glucosamine 6-phosphate ⇌ N-acetyl-alpha-D-glucosamine 1-phosphate  (cytoplasm)
   Genes: PCM1
   Evidence: PMID 8174553

5. UDP-N-acetylglucosamine diphosphorylase (r_1069), EC 2.7.7.23
   H+ + N-acetyl-alpha-D-glucosamine 1-phosphate + UTP ⇌ diphosphate + UDP-N-acetyl-alpha-D-glucosamine  (cytoplasm)
   Genes: QRI1
   Evidence: PMID 16408321

6. chitin synthase (r_0272), EC 2.4.1.16
   UDP-N-acetyl-alpha-D-glucosamine → chitin + H+ + UDP  (cytoplasm)
   Genes: CHS3 or CHS2 or CHS1
   Evidence: PMID 16408321

7. [1,4-(N-Acetyl-beta-D-glucosaminyl)]n glycanohydrolase (r_4331), EC 3.2.1.14
   chitin + H2O ⇌ N-Acetyl-D-glucosamine  (cytoplasm)
   Genes: CTS2 or CTS1
   Note: added after new annotation (PR #142)

8. NADH:ferricytochrome-b5 oxidoreductase (r_4196), EC 1.6.2.2
   NADH + 2 Ferricytochrome b5 ⇌ H+ + NAD + 2 Ferrocytochrome b5  (endoplasmic reticulum membrane)
   Genes: CBR1 or PGA3
   Note: added after new annotation (PR #142)

9. NADH-cytochrome b5 reductase 1 (EC 1.6.2.2) (Microsomal cytochrome b reductase) (P35) (r_4197)
   NADH + 2 Ferricytochrome b5 ⇌ H+ + NAD + 2 Ferrocytochrome b5  (mitochondrion)
   Genes: CBR1 or MCR1 or PGA3
   Note: added after new annotation (PR #142)

Genes: CHS3, CHS2, CHS1, GNA1, PCM1, QRI1, CBR1, PGA3, MCR1, CTS2, CTS1